Cell wall biosynthesis in Myroides odoratimimus CIP 101113
Subsystem of AGORA2 Myroides odoratimimus CIP 101113, a genome-scale metabolic model of Myroides odoratimimus CIP 101113, version 2.01. It holds 25 reactions and 14 genes.
Reactions are grouped by the subsystem they have in other AGORA2 strains.

- Acetyl-CoA + D-Glucosamine 1-phosphate -> N-Acetyl-D-glucosamine 1-phosphate + CoA + H+ in the cytoplasm. glucosamine-1-phosphate N-acetyltransferase (EC 2.3.1.157), no gene assigned. MetaNetX MNXR2417.
- D-Glucosamine 1-phosphate <-> D-Glucosamine 6-phosphate in the cytoplasm. phosphoglucosamine mutase (EC 5.4.2.10), encoded by HMPREF9715_RS13065. MetaNetX MNXR4183.
- dTDP-4-dehydro-6-deoxy-alpha-D-glucose(2-) -> dTDP-4-dehydro-6-deoxy-L-mannose(2-) in the cytoplasm. DTDP-4-Dehydrorhamnose 3, 5-Epimerase (EC 5.1.3.13), encoded by HMPREF9715_RS00320. MetaNetX MNXR74752.
- Myristoyllipoteichoic acid (n=24), linked, unsubstituted + 24 UDP-N-acetyl-alpha-D-glucosamine(2-) <-> 24 H+ + Myristoyllipoteichoic acid (n=24), linked, N-acetyl-D-glucosamine + 24 UDP in the cytoplasm. myristoyl-lipoteichoic acid synthesis (n=24), linked, N-acetylglucosamine substituted (EC 2.7.8.-), encoded by HMPREF9715_RS11075. MetaNetX MNXR67455.
- Palmitoyllipoteichoic acid (n=24), linked, unsubstituted + 24 UDP-N-acetyl-alpha-D-glucosamine(2-) <-> 24 H+ + Palmitoyllipoteichoic acid (n=24), linked, N-acetyl-D-glucosamine + 24 UDP in the cytoplasm. palmitoyl-lipoteichoic acid synthesis (n=24), linked, N-acetylglucosamine substituted (EC 2.7.8.-), encoded by HMPREF9715_RS11075. MetaNetX MNXR67454.
- Stearoyllipoteichoic acid (n=24), linked, unsubstituted + 24 UDP-N-acetyl-alpha-D-glucosamine(2-) <-> 24 H+ + Stearoyllipoteichoic acid (n=24), linked, N-acetyl-D-glucosamine + 24 UDP in the cytoplasm. stearoyl-lipoteichoic acid synthesis (n=24), linked, N-acetylglucosamine substituted (EC 2.7.8.-), encoded by HMPREF9715_RS11075. MetaNetX MNXR67456.
- Anteisopentadecanoyllipoteichoic acid (n=24), linked, unsubstituted + 24 UDP-N-acetyl-alpha-D-glucosamine(2-) <-> Anteisopentadecanoyllipoteichoic acid (n=24), linked, N-acetyl-D-glucosamine + 24 H+ + 24 UDP in the cytoplasm. anteisopentadecanoyl-lipoteichoic acid synthesis (n=24), linked, N-acetylglucosamine substituted (EC 2.7.8.-), encoded by HMPREF9715_RS11075. MetaNetX MNXR67461.
- Anteisoheptadecanoyllipoteichoic acid (n=24), linked, unsubstituted + 24 UDP-N-acetyl-alpha-D-glucosamine(2-) <-> Anteisoheptadecanoyllipoteichoic acid (n=24), linked, N-acetyl-D-glucosamine + 24 H+ + 24 UDP in the cytoplasm. anteisoheptadecanoyl-lipoteichoic acid synthesis (n=24), linked, N-acetylglucosamine substituted (EC 2.7.8.-), encoded by HMPREF9715_RS11075. MetaNetX MNXR67458.
- Isotetradecanoyllipoteichoic acid (n=24), linked, unsubstituted + 24 UDP-N-acetyl-alpha-D-glucosamine(2-) <-> 24 H+ + Isotetradecanoyllipoteichoic acid (n=24), linked, N-acetyl-D-glucosamine + 24 UDP in the cytoplasm. isotetradecanoyl-lipoteichoic acid synthesis (n=24), linked, N-acetylglucosamine substituted (EC 2.7.8.-), encoded by HMPREF9715_RS11075. MetaNetX MNXR67459.
- Isopentadecanoyllipoteichoic acid (n=24), linked, unsubstituted + 24 UDP-N-acetyl-alpha-D-glucosamine(2-) <-> 24 H+ + Isopentadecanoyllipoteichoic acid (n=24), linked, N-acetyl-D-glucosamine + 24 UDP in the cytoplasm. isopentadecanoyl-lipoteichoic acid synthesis (n=24), linked, N-acetylglucosamine substituted (EC 2.7.8.-), encoded by HMPREF9715_RS11075. MetaNetX MNXR67460.
- Isohexadecanoyllipoteichoic acid (n=24), linked, unsubstituted + 24 UDP-N-acetyl-alpha-D-glucosamine(2-) <-> 24 H+ + Isohexadecanoyllipoteichoic acid (n=24), linked, N-acetyl-D-glucosamine + 24 UDP in the cytoplasm. isohexadecanoyl-lipoteichoic acid synthesis (n=24), linked, N-acetylglucosamine substituted (EC 2.7.8.-), encoded by HMPREF9715_RS11075. MetaNetX MNXR67462.
- Isoheptadecanoyllipoteichoic acid (n=24), linked, unsubstituted + 24 UDP-N-acetyl-alpha-D-glucosamine(2-) <-> 24 H+ + Isoheptadecanoyllipoteichoic acid (n=24), linked, N-acetyl-D-glucosamine + 24 UDP in the cytoplasm. isoheptadecanoyl-lipoteichoic acid synthesis (n=24), linked, N-acetylglucosamine substituted (EC 2.7.8.-), encoded by HMPREF9715_RS11075. MetaNetX MNXR67457.
- H+ + NADPH + UDP-N-acetyl-3-O-(1-carboxyvinyl)-D-glucosamine -> NADP+ + UDP-N-acetylmuramate in the cytoplasm. UDP-N-acetylenolpyruvoylglucosamine reductase (EC 1.1.1.158), encoded by HMPREF9715_RS15375. MetaNetX MNXR55988.
- L-alanine + ATP + UDP-N-acetylmuramate -> ADP + H+ + phosphate + UDP-N-acetylmuramoyl-L-alanine in the cytoplasm. UDP-N-acetylmuramoyl-L-alanine synthetase (EC 6.3.2.8), encoded by HMPREF9715_RS17065. MetaNetX MNXR55986.
- ATP + D-Glutamate + UDP-N-acetylmuramoyl-L-alanine -> ADP + H+ + phosphate + UDP-N-acetylmuramoyl-L-alanyl-D-glutamate in the cytoplasm. UDP-N-acetylmuramoyl-L-alanyl-D-glutamate synthetase (EC 6.3.2.9), encoded by HMPREF9715_RS17050. MetaNetX MNXR5205.
- meso-2,6-Diaminoheptanedioate + ATP + UDP-N-acetylmuramoyl-L-alanyl-D-glutamate -> ADP + H+ + phosphate + UDP-N-acetylmuramoyl-L-alanyl-D-gamma-glutamyl-meso-2,6-diaminopimelate in the cytoplasm. UDP-N-acetylmuramoyl-L-alanyl-D-glutamyl-meso-2,6-diaminopimelate synthetase (EC 6.3.2.13), encoded by HMPREF9715_RS17040 or HMPREF9715_RS09485. MetaNetX MNXR5186.
- D-Alanyl-D-alanine + ATP + UDP-N-acetylmuramoyl-L-alanyl-D-gamma-glutamyl-meso-2,6-diaminopimelate -> ADP + H+ + phosphate + UDP-N-acetylmuramoyl-L-alanyl-D-glutamyl-meso-2,6-diaminopimeloyl-D-alanyl-D-alanine in the cytoplasm. UDP-N-acetylmuramoyl-L-alanyl-D-glutamyl-meso-2,6-diaminopimeloyl-D-alanyl-D-alanine synthetase (EC 6.3.2.15), no gene assigned. MetaNetX MNXR5251.
- Undecaprenyl phosphate + UDP-N-acetylmuramoyl-L-alanyl-D-glutamyl-meso-2,6-diaminopimeloyl-D-alanyl-D-alanine -> Undecaprenyl-diphospho-N-acetylmuramoyl-L-alanyl-D-glutamyl-meso-2,6-diaminopimeloyl-D-alanyl-D-alanine + UMP in the cytoplasm. phospho-N-acetylmuramoyl-pentapeptide-transferase (meso-2,6-diaminopimelate) (EC 2.7.8.13), encoded by HMPREF9715_RS17045. MetaNetX MNXR4101.
- UDP-N-acetyl-alpha-D-glucosamine(2-) + Undecaprenyl-diphospho-N-acetylmuramoyl-L-alanyl-D-glutamyl-meso-2,6-diaminopimeloyl-D-alanyl-D-alanine -> H+ + Undecaprenyl-diphospho-N-acetylmuramoyl-(N-acetylglucosamine)-L-ala-D-glu-meso-2,6-diaminopimeloyl-D-ala-D-ala + UDP in the cytoplasm. UDP-N-acetylglucosamine-N-acetylmuramyl-(pentapeptide)pyrophosphoryl-undecaprenol N-acetylglucosamine transferase (EC 2.4.1.227), encoded by HMPREF9715_RS17060. MetaNetX MNXR55985.
- Peptidoglycan polymer (n-1 subunits) + H+ + Undecaprenyl-diphospho-N-acetylmuramoyl-(N-acetylglucosamine)-L-ala-D-glu-meso-2,6-diaminopimeloyl-D-ala-D-ala -> Peptidoglycan polymer (n subunits) + CO2 + Undecaprenyl diphosphate in the cytoplasm. Peptidoglycan subunit synthesis, encoded by HMPREF9715_RS06925 or HMPREF9715_RS03085. MetaNetX MNXR67415.
- H2O + Undecaprenyl diphosphate -> H+ + phosphate + Undecaprenyl phosphate in the cytoplasm. undecaprenyl-diphosphatase (EC 3.6.1.27), encoded by HMPREF9715_RS03185. MetaNetX MNXR55989.
- UDP-N-acetyl-alpha-D-glucosamine(2-) + Undecaprenyl phosphate -> UMP + Undecaprenyl diphospho N-acetyl-glucosamine in the cytoplasm. UDP-N-acetylglucosamine:undecaprenylphosphate N-acetylglucosamine -1-phosphate transferase (EC 2.7.8.33), encoded by HMPREF9715_RS11075. MetaNetX MNXR81467.
- UDP-N-acetylmuramoyl-L-alanyl-gamma-D-glutamyl-L-lysyl-D-alanyl-D-alanine + Undecaprenyl phosphate -> Undecaprenyl-diphospho-N-acetylmuramoyl-L-alanyl-gamma-D-glutamyl-L-lysyl-D-alanyl-D-alanine + UMP in the cytoplasm. phospho-N-acetylmuramoyl-pentapeptide-transferase (gamma-glutamate) (EC 2.7.8.13), encoded by HMPREF9715_RS17045. MetaNetX MNXR55822.
- Undecaprenyl-diphospho-N-acetylmuramoyl-L-alanyl-gamma-D-glutamyl-L-lysyl-D-alanyl-D-alanine + UDP-N-acetyl-alpha-D-glucosamine(2-) -> H+ + Undecaprenyl-diphospho-N-acetylmuramoyl-(N-acetylglucosamine)-L-alanyl-gamma-D-glutamyl-L-lysyl-D-alanyl-D-alanine + UDP in the cytoplasm. UDP-N-acetylglucosamine-N-acetylmuramyl-(pentapeptide)pyrophosphoryl-undecaprenol N-acetylglucosamine transferase (EC 2.4.1.227), encoded by HMPREF9715_RS17060. MetaNetX MNXR55984.
- Farnesyl diphosphate + 8 Isopentenyl diphosphate -> 8 Diphosphate + Undecaprenyl diphosphate in the cytoplasm. Undecaprenyl diphosphate synthase (EC 2.5.1.31), encoded by HMPREF9715_RS03405. MetaNetX MNXR55990.